Peptide metabolism in Lactobacillus paracasei subsp paracasei Lpp74
Subsystem of AGORA2 Lactobacillus paracasei subsp paracasei Lpp74, a genome-scale metabolic model of Lactobacillus paracasei subsp paracasei Lpp74, version 2.01. It holds 18 reactions and 4 genes.
Reactions are grouped by the subsystem they have in other AGORA2 strains.

1. Hydrolysis of L-alanyl-L-aspartate (ALAASP1c), EC 3.4.11.23
   L-alanyl-L-aspartate + H2O <-> L-alanine + L-aspartate  (cytoplasm)
   Genes: LPP74_RS06470 or LPP74_RS03300 or LPP74_RS11660 or WP_003581411.1
   MetaNetX MNXR63966

2. Hydrolysis of L-alanyl-L-glutamine (ALAGLN1c), EC 3.4.11.23
   L-alanyl-L-glutamine + H2O <-> L-alanine + L-glutamine  (cytoplasm)
   Genes: LPP74_RS06470 or LPP74_RS03300 or LPP74_RS11660 or WP_003581411.1
   MetaNetX MNXR63967

3. Hydrolysis of L-alanyl-L-glutamate (ALAGLU1c), EC 3.4.11.23
   L-alanyl-L-glutamate + H2O <-> L-alanine + L-glutamate  (cytoplasm)
   Genes: LPP74_RS06470 or LPP74_RS03300 or LPP74_RS11660 or WP_003581411.1
   MetaNetX MNXR46338

4. Hydrolysis of L-alanylglycine (ALAGLY1c), EC 3.4.11.23
   L-alanylglycine + H2O <-> L-alanine + Glycine  (cytoplasm)
   Genes: LPP74_RS06470 or LPP74_RS03300 or LPP74_RS11660 or WP_003581411.1
   MetaNetX MNXR63968

5. Hydrolysis of L-alanyl-L-histidine (ALAHIS1c), EC 3.4.11.23
   L-alanyl-L-histidine + H2O <-> L-alanine + L-histidine  (cytoplasm)
   Genes: LPP74_RS06470 or LPP74_RS11660 or LPP74_RS03300 or WP_003581411.1
   MetaNetX MNXR63969

6. Hydrolysis of L-alanyl-L-leucine (ALALEU1c), EC 3.4.11.23
   L-alanyl-L-leucine + H2O <-> L-alanine + L-leucine  (cytoplasm)
   Genes: LPP74_RS06470 or LPP74_RS11660 or LPP74_RS03300 or WP_003581411.1
   MetaNetX MNXR14387

7. Hydrolysis of L-alanyl-L-threonine (ALATHR1c), EC 3.4.11.23
   L-alanyl-L-threonine + H2O <-> L-alanine + L-threonine  (cytoplasm)
   Genes: LPP74_RS06470 or LPP74_RS11660 or LPP74_RS03300 or WP_003581411.1
   MetaNetX MNXR80879

8. Hydrolysis of L-methionyl-L-alanine (METALA1c), EC 3.4.11.23
   H2O + L-methionyl-L-alanine <-> L-alanine + L-methionine  (cytoplasm)
   Genes: LPP74_RS06470 or LPP74_RS11660 or LPP74_RS03300 or WP_003581411.1
   MetaNetX MNXR80876

9. Hydrolysis of Glycyl-L-methionine (GLYMET1c), EC 3.4.11.23
   Glycyl-L-methionine + H2O <-> Glycine + L-methionine  (cytoplasm)
   Genes: LPP74_RS06470 or LPP74_RS11660 or LPP74_RS03300 or WP_003581411.1
   MetaNetX MNXR63965

10. Hydrolysis of Glycyl-L-asparagine (GLYASN1c), EC 3.4.11.23
   Glycyl-L-asparagine + H2O <-> L-asparagine + Glycine  (cytoplasm)
   Genes: LPP74_RS06470 or LPP74_RS11660 or LPP74_RS03300 or WP_003581411.1
   MetaNetX MNXR63971

11. Hydrolysis of Glycyl-L-aspartate (GLYASP1c), EC 3.4.11.23
   Glycyl-L-aspartate + H2O <-> L-aspartate + Glycine  (cytoplasm)
   Genes: LPP74_RS06470 or LPP74_RS11660 or LPP74_RS03300 or WP_003581411.1
   MetaNetX MNXR63975

12. Hydrolysis of Glycyl-L-glutamine (GLYGLN1c), EC 3.4.11.23
   Glycyl-L-glutamine + H2O <-> L-glutamine + Glycine  (cytoplasm)
   Genes: LPP74_RS06470 or LPP74_RS03300 or LPP74_RS11660 or WP_003581411.1
   MetaNetX MNXR63972

13. Hydrolysis of Glycyl-L-glutamate (GLYGLU1c), EC 3.4.11.23
   Glycyl-L-glutamate + H2O <-> L-glutamate + Glycine  (cytoplasm)
   Genes: LPP74_RS06470 or LPP74_RS11660 or LPP74_RS03300 or WP_003581411.1
   MetaNetX MNXR63973

14. Hydrolysis of Glycylleucine (GLYLEUHYDROc), EC 3.4.11.2
   Glycylleucine + H2O <-> Glycine + L-leucine  (cytoplasm)
   Genes: LPP74_RS06470 or LPP74_RS03300 or LPP74_RS11660 or WP_003581411.1
   MetaNetX MNXR100349

15. Hydrolysis of Glycylphenylalanine (GLYPHEHYc), EC 3.4.11.2
   Glycylphenylalanine + H2O <-> Glycine + L-phenylalanine  (cytoplasm)
   Genes: LPP74_RS06470 or LPP74_RS11660 or LPP74_RS03300 or WP_003581411.1
   MetaNetX MNXR100357

16. Hydrolysis of Prolylglycine (GLYPROPRO1c), EC 3.4.13.18
   Glycylproline + H2O <-> Glycine + L-proline  (cytoplasm)
   Genes: LPP74_RS06470 or LPP74_RS03300 or LPP74_RS11660 or WP_003581411.1
   MetaNetX MNXR100360

17. Hydrolysis of Glycyl-L-tyrosine (GLYTYR1c), EC 3.4.11.23
   Glycyl-L-tyrosine + H2O <-> Glycine + L-tyrosine  (cytoplasm)
   Genes: LPP74_RS06470 or LPP74_RS03300 or LPP74_RS11660 or WP_003581411.1
   MetaNetX MNXR29607

18. Gly-Cys aminopeptidase (AMPTASEGC)
   Gly-Cys + H2O -> L-cysteine + Glycine  (cytoplasm)
   Genes: LPP74_RS06470 or LPP74_RS11660 or LPP74_RS03300 or WP_003581411.1
   MetaNetX MNXR29604